# Nucleotide excision repair - Bradyrhizobium sp. SK17
KEGG pathway brk03420
Organism: Bradyrhizobium sp. SK17 (Prokaryotes > Bacteria > Alphaproteobacteria > Bradyrhizobium)
The steps and any description are KEGG's general ones. This genome's genes are matched to them by orthology.
Class: Genetic Information Processing > Replication and repair

[Genes]
- mfd (CWS35_24315): transcription-repair coupling factor [K03723; EC 5.6.2.4]
- CWS35_23920: excinuclease ABC subunit A [K03701]
- CWS35_12375: excinuclease ABC subunit UvrB [K03702]
- CWS35_37020: excinuclease ABC subunit C [K03703]
- CWS35_08510: ATP-dependent helicase [K03657; EC 5.6.2.4]
- CWS35_24515: ATP-dependent helicase [K03657; EC 5.6.2.4]
- CWS35_33410: AAA family ATPase [K03657; EC 5.6.2.4]
- CWS35_09970: DNA polymerase I [K02335; EC 2.7.7.7]
- CWS35_33525: DNA ligase (NAD(+)) LigA [K01972; EC 6.5.1.2]
